Riboflavin metabolism in an organism or community that the file does not name
Subsystem of MEint1091_SEED_model (celawson87/reverseEcology), a genome-scale metabolic model of an organism or community that the file does not name. It holds 8 reactions and 5 genes.
The model file names no subsystems; reactions are grouped by the subsystem or pathway that their identifiers have in BiGG, VMH, KEGG or MetaCyc, so a group may be only a fragment of its pathway.

1. 5-amino-6-(5-phosphoribitylamino)uracil:NADP+ 1'-oxidoreductase, EC 1.1.1.193
   5-Amino-6--5-phosphoribitylaminouracil + NADP <=> H+ + 5-Amino-6--5-phosphoribosylaminouracil + NADPH  (cytosol_0)
   Genes: kb|g.261703.CDS.1596

2. GTP 7,8-8,9-dihydrolase (pyrophosphate-forming), EC 3.5.4.25
   3 H2O + GTP => 2,5-Diamino-6-(5'-phosphoribosylamino)-4-pyrimidineone + H+ + PPi + Formate  (cytosol_0)
   Genes: kb|g.261703.CDS.1595

3. 2,5-Diamino-6-hydroxy-4-(5-phosphoribosylamino)-pyrimidine, EC 3.5.4.26
   2,5-Diamino-6-(5'-phosphoribosylamino)-4-pyrimidineone + H+ + H2O => 5-Amino-6--5-phosphoribosylaminouracil + NH3  (cytosol_0)
   Genes: kb|g.261703.CDS.1596 and kb|g.261703.CDS.1596

4. 3,4-Dihydroxy-2-butanone 4-phosphate synthase, EC 4.1.99.12
   D-Ribulose5-phosphate => H+ + 3-4-dihydroxy-2-butanone4-phosphate + Formate  (cytosol_0)
   Genes: kb|g.261703.CDS.1595 and kb|g.261703.CDS.1595

5. 6,7-Dimethyl-8-(1-D-ribityl)lumazine:6,7-dimethyl-8-(1-D-ribityl), EC 2.5.1.9
   4--1-D-Ribitylamino-5-aminouracil + 3-4-dihydroxy-2-butanone4-phosphate <=> 6-7-Dimethyl-8--1-D-ribityllumazine + H+ + 2 H2O + Phosphate  (cytosol_0)
   Genes: kb|g.261703.CDS.1594

6. 6,7-Dimethyl-8-(1-D-ribityl)lumazine:6,7-dimethyl-8-(1-D-ribityl), EC 2.5.1.9
   2 6-7-Dimethyl-8--1-D-ribityllumazine => 4--1-D-Ribitylamino-5-aminouracil + Riboflavin  (cytosol_0)
   Genes: kb|g.261703.CDS.344

7. ATP:riboflavin 5'-phosphotransferase, EC 2.7.1.26
   ATP + Riboflavin <=> FMN + ADP  (cytosol_0)
   Genes: kb|g.261703.CDS.348 and kb|g.261703.CDS.348

8. ATP:FMN adenylyltransferase, EC 2.7.7.2
   ATP + FMN => FAD + PPi  (cytosol_0)
   Genes: kb|g.261703.CDS.348 and kb|g.261703.CDS.348